Reactions with no subsystem in Caldicellulosiruptor bescii DSM 6725 (part 1 of 2)
Subsystem of KBase model GCF_000022325.1, a genome-scale metabolic model of Caldicellulosiruptor bescii DSM 6725. It holds 221 reactions and 164 genes.

1. palmitoyl-lipoteichoic acid synthesis (n=24), linked, glucose substituted (rxn10298_c0), EC 2.4.1.52
   24 UDP-glucose + Palmitoyllipoteichoic acid (n=24), linked, unsubstituted ⇌ 24 UDP + Palmitoyllipoteichoic acid (n=24), linked, glucose substituted  (cytosol)
   Genes: ATHE_RS10375

2. FACOAL160(ISO) (rxn05250_c0), EC 6.2.1.3
   ATP + CoA + fa6 → PPi + AMP + fa6coa  (cytosol)
   Genes: ATHE_RS03950

3. isohexadecanoyl-1-acylglycerol-3-phosphate O-acyltransferase (rxn10219_c0), EC 2.3.1.51
   fa6coa + 1-isohexadecanoyl-sn-glycerol 3-phosphate → CoA + H+ + 1,2-diisohexadecanoyl-sn-glycerol 3-phosphate  (cytosol)
   Genes: ATHE_RS06625

4. isohexadecanoyl-phosphatidate cytidylyltransferase (rxn10225_c0), EC 2.7.7.41
   CTP + 1,2-diisohexadecanoyl-sn-glycerol 3-phosphate ⇌ PPi + H+ + CDP-1,2-diisohexadecanoylglycerol  (cytosol)
   Genes: ATHE_RS09105

5. isohexadecanoyl-CDPdiacylglycerol:sn-glycerol-3-phosphate 3-phosphatidyltransferase (rxn10264_c0), EC 2.7.8.5
   Glycerol-3-phosphate + CDP-1,2-diisohexadecanoylglycerol ⇌ CMP + Diisohexadecanoylphosphatidylglycerophosphate  (cytosol)
   Genes: pgsA [ATHE_RS07275] and pgsA [ATHE_RS04925]

6. isohexadecanoyl-Diacylglycerol kinase (rxn10258_c0), EC 2.7.1.107
   ATP + 1,2-Diisohexadecanoyl-sn-glycerol ⇌ ADP + 1,2-diisohexadecanoyl-sn-glycerol 3-phosphate  (cytosol)
   Genes: ATHE_RS06370

7. isohexadecanoyl-glycerol-3-phosphate O-acyltransferase (rxn10210_c0), EC 2.3.1.15
   Glycerol-3-phosphate + fa6coa → CoA + 1-isohexadecanoyl-sn-glycerol 3-phosphate  (cytosol)
   Genes: plsX [ATHE_RS05765] and plsY [ATHE_RS03740] and ATHE_RS10970

8. 14-methyl-pentadecanoyl-ACP:[acyl-carrier-protein] transferase (rxn05456_c0), EC 2.3.1.0
   CoA + 2 H+ + 14-methyl-pentadecanoyl-ACP ⇌ fa6coa + ACP  (cytosol)
   Genes: fabD [ATHE_RS05775]

9. [Acyl-carrier-protein] acetyltransferase (rxn05457_c0)
   CoA + Myristoyl-ACP ⇌ Myristoyl-CoA + ACP  (cytosol)
   Genes: fabD [ATHE_RS05775]

10. myristoyl-glycerol-3-phosphate O-acyltransferase (rxn10203_c0), EC 2.3.1.15
   Glycerol-3-phosphate + Myristoyl-CoA → CoA + 1-tetradecanoyl-sn-glycerol 3-phosphate  (cytosol)
   Genes: plsX [ATHE_RS05765] and plsY [ATHE_RS03740] and ATHE_RS10970

11. myristoyl-1-acylglycerol-3-phosphate O-acyltransferase (rxn10212_c0), EC 2.3.1.51
   H+ + Myristoyl-CoA + 1-tetradecanoyl-sn-glycerol 3-phosphate → CoA + 1,2-ditetradecanoyl-sn-glycerol 3-phosphate  (cytosol)
   Genes: ATHE_RS06625

12. stearyl-ACP:[acyl-carrier-protein] transferase (rxn05459_c0), EC 2.3.1.3
   CoA + H+ + Octodecanoyl-ACP ⇌ strcoa + ACP  (cytosol)
   Genes: fabD [ATHE_RS05775]

13. stearoyl-1-acylglycerol-3-phosphate O-acyltransferase (rxn10213_c0), EC 2.3.1.51
   H+ + strcoa + 1-octadecanoyl-sn-glycerol 3-phosphate → CoA + 1,2-dioctadecanoyl-sn-glycerol 3-phosphate  (cytosol)
   Genes: ATHE_RS06625

14. 13-methyl-tetra-decanoyl-ACP:[acyl-carrier-protein] transferase (rxn05453_c0), EC 2.3.1.0
   CoA + 2 H+ + 13-methyl-tetra-decanoyl-ACP ⇌ fa3coa + ACP  (cytosol)
   Genes: fabD [ATHE_RS05775]

15. isopentadecanoyl-glycerol-3-phosphate O-acyltransferase (rxn10208_c0), EC 2.3.1.15
   Glycerol-3-phosphate + fa3coa → CoA + 1-isopentadecanoyl-sn-glycerol 3-phosphate  (cytosol)
   Genes: plsX [ATHE_RS05765] and plsY [ATHE_RS03740] and ATHE_RS10970

16. isopentadecanoyl-1-acylglycerol-3-phosphate O-acyltransferase (rxn10217_c0), EC 2.3.1.51
   fa3coa + 1-isopentadecanoyl-sn-glycerol 3-phosphate → CoA + H+ + 1,2-diisopentadecanoyl-sn-glycerol 3-phosphate  (cytosol)
   Genes: ATHE_RS06625

17. isopentadecanoyl-Diacylglycerol kinase (rxn10256_c0), EC 2.7.1.107
   ATP + 1,2-Diisopentadecanoyl-sn-glycerol ⇌ ADP + 1,2-diisopentadecanoyl-sn-glycerol 3-phosphate  (cytosol)
   Genes: ATHE_RS06370

18. isopentadecanoyl-phosphatidate cytidylyltransferase (rxn10223_c0), EC 2.7.7.41
   CTP + 1,2-diisopentadecanoyl-sn-glycerol 3-phosphate ⇌ PPi + H+ + CDP-1,2-diisopentadecanoylglycerol  (cytosol)
   Genes: ATHE_RS09105

19. isopentadecanoyl-CDPdiacylglycerol:sn-glycerol-3-phosphate 3-phosphatidyltransferase (rxn10262_c0), EC 2.7.8.5
   Glycerol-3-phosphate + CDP-1,2-diisopentadecanoylglycerol ⇌ CMP + Diisopentadecanoylphosphatidylglycerophosphate  (cytosol)
   Genes: pgsA [ATHE_RS07275] and pgsA [ATHE_RS04925]

20. 2-methylbutanoyl-CoA:[acyl-carrier-protein] transferase (rxn05358_c0), EC 2.3.1.0
   2-Methylbutyryl-CoA + ACP ⇌ CoA + H+ + 2-methylbutyryl-ACP  (cytosol)
   Genes: fabD [ATHE_RS05775]

21. 4-methyl-3-oxo-hexanoyl-ACP:malonyl-[acyl-carrier-protein] C-acyltransferase (decarboxylating) (rxn05359_c0), EC 2.3.1.0
   Malonyl-acyl-carrierprotein- + 2-methylbutyryl-ACP → CO2 + ACP + 4-methyl-3-oxo-hexanoyl-ACP  (cytosol)
   Genes: ATHE_RS05770 and fabF [ATHE_RS05790]

22. 2-methylpropionyl-CoA:[acyl-carrier-protein] transferase (rxn05408_c0), EC 2.3.1.0
   Isobutyryl-CoA + ACP ⇌ CoA + H+ + isobutyryl-ACP  (cytosol)
   Genes: fabD [ATHE_RS05775]

23. 2-methylpropionyl-ACP:malonyl-[acyl-carrier-protein] C-acyltransferase (decarboxylating) (rxn05409_c0), EC 2.3.1.0
   Malonyl-acyl-carrierprotein- + isobutyryl-ACP → CO2 + ACP + 4-methyl-3-oxo-pentanoyl-ACP  (cytosol)
   Genes: ATHE_RS05770 and fabF [ATHE_RS05790]

24. 14-methyl-hexa-decanoyl-ACP:[acyl-carrier-protein] transferase (rxn05452_c0), EC 2.3.1.0
   CoA + 2 H+ + 14-methyl-hexa-decanoyl-ACP ⇌ fa12coa + ACP  (cytosol)
   Genes: fabD [ATHE_RS05775]

25. anteisoheptadecanoyl-1-acylglycerol-3-phosphate O-acyltransferase (rxn10215_c0), EC 2.3.1.51
   fa12coa + 1-anteisoheptadecanoyl-sn-glycerol 3-phosphate → CoA + H+ + 1,2-dianteisoheptadecanoyl-sn-glycerol 3-phosphate  (cytosol)
   Genes: ATHE_RS06625

26. anteisoheptadecanoyl-Diacylglycerol kinase (rxn10254_c0), EC 2.7.1.107
   ATP + 1,2-Dianteisoheptadecanoyl-sn-glycerol ⇌ ADP + 1,2-dianteisoheptadecanoyl-sn-glycerol 3-phosphate  (cytosol)
   Genes: ATHE_RS06370

27. anteisoheptadecanoyl-phosphatidate cytidylyltransferase (rxn10221_c0), EC 2.7.7.41
   CTP + 1,2-dianteisoheptadecanoyl-sn-glycerol 3-phosphate ⇌ PPi + H+ + CDP-1,2-dianteisoheptadecanoylglycerol  (cytosol)
   Genes: ATHE_RS09105

28. anteisoheptadecanoyl-CDPdiacylglycerol:sn-glycerol-3-phosphate 3-phosphatidyltransferase (rxn10260_c0), EC 2.7.8.5
   Glycerol-3-phosphate + CDP-1,2-dianteisoheptadecanoylglycerol ⇌ CMP + Dianteisoheptadecanoylphosphatidylglycerophosphate  (cytosol)
   Genes: pgsA [ATHE_RS07275] and pgsA [ATHE_RS04925]

29. anteisoheptadecanoyl-Phosphatidylglycerophosphate phosphohydrolase (rxn10266_c0), EC 3.1.3.27
   H2O + Dianteisoheptadecanoylphosphatidylglycerophosphate → Phosphate + H+ + Dianteisoheptadecanoylphosphatidylglycerol  (cytosol)

30. anteisoheptadecanoyl-cardiolipin synthase (rxn10338_c0)
   2 Dianteisoheptadecanoylphosphatidylglycerol → Glycerol + Anteisoheptadecanoylcardiolipin (B. subtilis)  (cytosol)

31. GramPositiveBiomass auto biomass (bio1_biomass)
   41.2914 ATP + 0.00793966 NAD + 0.00793966 NADP + 0.00793966 CoA + 0.00793966 FAD + 0.00793966 Pyridoxal phosphate + 0.00793966 S-Adenosyl-L-methionine + 0.261005 L-Glutamate + 0.00793966 Heme + 0.00793966 Mn2+ + 0.409331 Glycine + 0.00793966 Zn2+ + 0.267561 L-Alanine + 0.0424026 GTP + 0.323695 L-Lysine + 0.148326 L-Aspartate + 0.00793966 GSH + 0.00793966 Sulfate + 0.193398 L-Arginine + 0.0261242 CTP + 0.261005 L-Glutamine + 0.216753 L-Serine + 0.00793966 TPP + 0.00793966 Cu2+ + 0.113498 L-Methionine + 0.0282247 UTP + 0.00793966 Ca2+ + 0.0544956 L-Tryptophan + 0.176189 L-Phenylalanine + 41.257 H+ + 0.11104 L-Tyrosine + 0.056954 L-Cysteine + 0.00793966 Tetrahydrofolate + 0.00793966 Cl- + 0.34746 L-Leucine + 0.0174166 dATP + 0.00793966 Putrescine + 0.0819482 L-Histidine + 0.161028 L-Proline + 0.148326 L-Asparagine + 0.00793966 Co2+ + 0.307716 L-Valine + 0.186842 L-Threonine + 0.00793966 Calomide + 0.00793966 10-Formyltetrahydrofolate + 0.00793966 K+ + 0.00793966 Riboflavin + 0.00946088 dGTP + 0.00793966 Mg + 0.00793966 Spermidine + 0.270429 L-Isoleucine + 0.00793966 5-Methyltetrahydrofolate + 0.00946088 dCTP + 0.0174166 TTP + 0.00793966 Siroheme + 0.00180606 Bactoprenyl diphosphate + 0.00793966 Fe2+ + 0.00793966 fe3 + 0.00180606 tcam + 0.00793966 ACP + 0.00793966 2-Demethylmenaquinone 8 + 0.00793966 Menaquinone 8 + 0.00858713 phosphatidylethanolamine dioctadecanoyl + 0.00858713 Phosphatidylglycerol dioctadecanoyl + 0.00793966 Ubiquinone-8 + 0.00180606 Peptidoglycan polymer (n subunits) + 0.00180606 glycerol teichoic acid (n=45), linked, unsubstituted + 0.00180606 glycerol teichoic acid (n=45), linked, D-ala substituted + 0.00180606 glycerol teichoic acid (n=45), linked, glucose substituted + 0.00858713 Diisoheptadecanoylphosphatidylethanolamine + 0.00858713 Dianteisoheptadecanoylphosphatidylethanolamine + 0.00858713 Diisoheptadecanoylphosphatidylglycerol + 0.00858713 Dianteisoheptadecanoylphosphatidylglycerol + 0.00180606 Stearoyllipoteichoic acid (n=24), linked, unsubstituted + 0.00180606 Isoheptadecanoyllipoteichoic acid (n=24), linked, unsubstituted + 0.00180606 Anteisoheptadecanoyllipoteichoic acid (n=24), linked, unsubstituted + 0.00180606 Stearoyllipoteichoic acid (n=24), linked, glucose substituted + 0.00180606 Isoheptadecanoyllipoteichoic acid (n=24), linked, glucose substituted + 0.00180606 Anteisoheptadecanoyllipoteichoic acid (n=24), linked, glucose substituted + 0.00180606 Stearoyllipoteichoic acid (n=24), linked, N-acetyl-D-glucosamine + 0.00180606 Isoheptadecanoyllipoteichoic acid (n=24), linked, N-acetyl-D-glucosamine + 0.00180606 Anteisoheptadecanoyllipoteichoic acid (n=24), linked, N-acetyl-D-glucosamine + 0.00180606 Stearoyllipoteichoic acid (n=24), linked, D-alanine substituted + 0.00180606 Isoheptadecanoyllipoteichoic acid (n=24), linked, D-alanine substituted + 0.00180606 Anteisoheptadecanoyllipoteichoic acid (n=24), linked, D-alanine substituted + 0.00858713 Stearoylcardiolipin (B. subtilis) + 0.00858713 Isoheptadecanoylcardiolipin (B. subtilis) + 0.00858713 Anteisoheptadecanoylcardiolipin (B. subtilis) + Protein biosynthesis + DNA replication + RNA transcription → 45.354 H2O + 41.257 ADP + 41.2491 Phosphate + 0.184901 PPi + 0.00793966 Dimethylbenzimidazole + 0.00793966 Cobinamide + Biomass + 0.00793966 apo-ACP + 0.00722423 Peptidoglycan polymer (n-1 subunits)  (cytosol)

32. Teichoic acid (glucose substituted) export (rxn10195_c0), EC 3.6.3.40
   Prenol-45n teichoic acid-glucose substituted + Peptidoglycan polymer (n-1 subunits) ⇌ H+ + Undecaprenylphosphate + glycerol teichoic acid (n=45), linked, glucose substituted  (cytosol)
   Genes: ATHE_RS00255 and ATHE_RS13250

33. Teichoic acid (unsubstituted) export (rxn10194_c0), EC 3.6.3.40
   Prenol-45n teichoic acid + Peptidoglycan polymer (n-1 subunits) ⇌ H+ + Undecaprenylphosphate + glycerol teichoic acid (n=45), linked, unsubstituted  (cytosol)
   Genes: ATHE_RS00255 and ATHE_RS13250

34. Teichoic acid (D-alanine substituted) export (rxn10196_c0), EC 3.6.3.40
   Prenol-45n teichoic acid-alanine substituted + Peptidoglycan polymer (n-1 subunits) ⇌ H+ + Undecaprenylphosphate + glycerol teichoic acid (n=45), linked, D-ala substituted  (cytosol)
   Genes: ATHE_RS00255 and ATHE_RS13250

35. Peptidoglycan subunit synthesis (rxn10199_c0)
   Undecaprenyl-diphospho-N-acetylmuramoyl--N-acetylglucosamine-L-ala-D-glu-meso-2-6-diaminopimeloyl-D-ala-D-ala + Peptidoglycan polymer (n-1 subunits) ⇌ Bactoprenyl diphosphate + Peptidoglycan polymer (n subunits)  (cytosol)
   Genes: ATHE_RS13355

36. anteisoheptadecanoyl-CDPdiacylglycerol-serine O-phosphatidyltransferase (rxn10227_c0), EC 2.7.8.8
   L-Serine + CDP-1,2-dianteisoheptadecanoylglycerol → CMP + 2 H+ + Dianteisoheptadecanoylphosphatidylserine  (cytosol)

37. anteisoheptadecanoyl-phosphatidylserine decarboxylase (rxn10233_c0), EC 4.1.1.65
   2 H+ + Dianteisoheptadecanoylphosphatidylserine → CO2 + Dianteisoheptadecanoylphosphatidylethanolamine  (cytosol)

38. anteisoheptadecanoyl-glycerol-3-phosphate O-acyltransferase (rxn10206_c0), EC 2.3.1.15
   Glycerol-3-phosphate + fa12coa → CoA + 1-anteisoheptadecanoyl-sn-glycerol 3-phosphate  (cytosol)
   Genes: plsX [ATHE_RS05765] and plsY [ATHE_RS03740] and ATHE_RS10970

39. 12-methyl-tetra-decanoyl-ACP:[acyl-carrier-protein] transferase (rxn05451_c0), EC 2.3.1.0
   CoA + 2 H+ + 12-methyl-tetra-decanoyl-ACP ⇌ fa4coa + ACP  (cytosol)
   Genes: fabD [ATHE_RS05775]

40. anteisopentadecanoyl-glycerol-3-phosphate O-acyltransferase (rxn10209_c0), EC 2.3.1.15
   Glycerol-3-phosphate + fa4coa → CoA + 1-anteisopentadecanoyl-sn-glycerol 3-phosphate  (cytosol)
   Genes: plsX [ATHE_RS05765] and plsY [ATHE_RS03740] and ATHE_RS10970

41. anteisopentadecanoyl-1-acylglycerol-3-phosphate O-acyltransferase (rxn10218_c0), EC 2.3.1.51
   fa4coa + 1-anteisopentadecanoyl-sn-glycerol 3-phosphate → CoA + H+ + 1,2-dianteisopentadecanoyl-sn-glycerol 3-phosphate  (cytosol)
   Genes: ATHE_RS06625

42. anteisopentadecanoyl-phosphatidate cytidylyltransferase (rxn10224_c0), EC 2.7.7.41
   CTP + 1,2-dianteisopentadecanoyl-sn-glycerol 3-phosphate ⇌ PPi + H+ + CDP-1,2-dianteisopentadecanoylglycerol  (cytosol)
   Genes: ATHE_RS09105

43. anteisopentadecanoyl-CDPdiacylglycerol:sn-glycerol-3-phosphate 3-phosphatidyltransferase (rxn10263_c0), EC 2.7.8.5
   Glycerol-3-phosphate + CDP-1,2-dianteisopentadecanoylglycerol ⇌ CMP + Dianteisopentadecanoylphosphatidylglycerophosphate  (cytosol)
   Genes: pgsA [ATHE_RS07275] and pgsA [ATHE_RS04925]

44. anteisopentadecanoyl-Diacylglycerol kinase (rxn10257_c0), EC 2.7.1.107
   ATP + 1,2-Dianteisopentadecanoyl-sn-glycerol ⇌ ADP + 1,2-dianteisopentadecanoyl-sn-glycerol 3-phosphate  (cytosol)
   Genes: ATHE_RS06370

45. 12-methyl-tridecanoyl-ACP:[acyl-carrier-protein] transferase (rxn05455_c0), EC 2.3.1.0
   CoA + 2 H+ + 12-methyl-tridecanoyl-ACP ⇌ fa1coa + ACP  (cytosol)
   Genes: fabD [ATHE_RS05775]

46. isotetradecanoyl-1-acylglycerol-3-phosphate O-acyltransferase (rxn10216_c0), EC 2.3.1.51
   fa1coa + 1-isotetradecanoyl-sn-glycerol 3-phosphate → CoA + H+ + 1,2-diisotetradecanoyl-sn-glycerol 3-phosphate  (cytosol)
   Genes: ATHE_RS06625

47. isotetradecanoyl-phosphatidate cytidylyltransferase (rxn10222_c0), EC 2.7.7.41
   CTP + 1,2-diisotetradecanoyl-sn-glycerol 3-phosphate ⇌ PPi + H+ + CDP-1,2-diisotetradecanoylglycerol  (cytosol)
   Genes: ATHE_RS09105

48. isotetradecanoyl-CDPdiacylglycerol:sn-glycerol-3-phosphate 3-phosphatidyltransferase (rxn10261_c0), EC 2.7.8.5
   Glycerol-3-phosphate + CDP-1,2-diisotetradecanoylglycerol ⇌ CMP + Diisotetradecanoylphosphatidylglycerophosphate  (cytosol)
   Genes: pgsA [ATHE_RS07275] and pgsA [ATHE_RS04925]

49. isotetradecanoyl-Diacylglycerol kinase (rxn10255_c0), EC 2.7.1.107
   ATP + 1,2-Diisotetradecanoyl-sn-glycerol ⇌ ADP + 1,2-diisotetradecanoyl-sn-glycerol 3-phosphate  (cytosol)
   Genes: ATHE_RS06370

50. isotetradecanoyl-glycerol-3-phosphate O-acyltransferase (rxn10207_c0), EC 2.3.1.15
   Glycerol-3-phosphate + fa1coa → CoA + 1-isotetradecanoyl-sn-glycerol 3-phosphate  (cytosol)
   Genes: plsX [ATHE_RS05765] and plsY [ATHE_RS03740] and ATHE_RS10970

51. 15-methyl-hexa-decanoyl-ACP:[acyl-carrier-protein] transferase (rxn05454_c0), EC 2.3.1.0
   CoA + 2 H+ + 15-methyl-hexa-decanoyl-ACP ⇌ fa11coa + ACP  (cytosol)
   Genes: fabD [ATHE_RS05775]

52. isoheptadecanoyl-glycerol-3-phosphate O-acyltransferase (rxn10205_c0), EC 2.3.1.15
   Glycerol-3-phosphate + fa11coa → CoA + 1-isoheptadecanoyl-sn-glycerol 3-phosphate  (cytosol)
   Genes: plsX [ATHE_RS05765] and plsY [ATHE_RS03740] and ATHE_RS10970

53. isoheptadecanoyl-1-acylglycerol-3-phosphate O-acyltransferase (rxn10214_c0), EC 2.3.1.51
   fa11coa + 1-isoheptadecanoyl-sn-glycerol 3-phosphate → CoA + H+ + 1,2-diisoheptadecanoyl-sn-glycerol 3-phosphate  (cytosol)
   Genes: ATHE_RS06625

54. isoheptadecanoyl-Diacylglycerol kinase (rxn10253_c0), EC 2.7.1.107
   ATP + 1,2-Diisoheptadecanoyl-sn-glycerol ⇌ ADP + 1,2-diisoheptadecanoyl-sn-glycerol 3-phosphate  (cytosol)
   Genes: ATHE_RS06370

55. isoheptadecanoyl-phosphatidate cytidylyltransferase (rxn10220_c0), EC 2.7.7.41
   CTP + 1,2-diisoheptadecanoyl-sn-glycerol 3-phosphate ⇌ PPi + H+ + CDP-1,2-diisoheptadecanoylglycerol  (cytosol)
   Genes: ATHE_RS09105

56. isoheptadecanoyl-CDPdiacylglycerol:sn-glycerol-3-phosphate 3-phosphatidyltransferase (rxn10259_c0), EC 2.7.8.5
   Glycerol-3-phosphate + CDP-1,2-diisoheptadecanoylglycerol ⇌ CMP + Diisoheptadecanoylphosphatidylglycerophosphate  (cytosol)
   Genes: pgsA [ATHE_RS07275] and pgsA [ATHE_RS04925]

57. isoheptadecanoyl-Phosphatidylglycerophosphate phosphohydrolase (rxn10265_c0), EC 3.1.3.27
   H2O + Diisoheptadecanoylphosphatidylglycerophosphate → Phosphate + H+ + Diisoheptadecanoylphosphatidylglycerol  (cytosol)

58. isoheptadecanoyl-cardiolipin synthase (rxn10337_c0)
   2 Diisoheptadecanoylphosphatidylglycerol → Glycerol + Isoheptadecanoylcardiolipin (B. subtilis)  (cytosol)

59. isoheptadecanoyl-CDPdiacylglycerol-serine O-phosphatidyltransferase (rxn10226_c0), EC 2.7.8.8
   L-Serine + CDP-1,2-diisoheptadecanoylglycerol → CMP + 2 H+ + Diisoheptadecanoylphosphatidylserine  (cytosol)

60. isoheptadecanoyl-phosphatidylserine decarboxylase (rxn10232_c0), EC 4.1.1.65
   2 H+ + Diisoheptadecanoylphosphatidylserine → CO2 + Diisoheptadecanoylphosphatidylethanolamine  (cytosol)

61. 3-methylbutanoyl-CoA:[acyl-carrier-protein] transferase (rxn05383_c0), EC 2.3.1.0
   Isovaleryl-CoA + ACP ⇌ CoA + H+ + isovaleryl-ACP  (cytosol)
   Genes: fabD [ATHE_RS05775]

62. 3-methylbutanoyl-ACP:malonyl-[acyl-carrier-protein] C-acyltransferase (decarboxylating) (rxn05384_c0), EC 2.3.1.0
   Malonyl-acyl-carrierprotein- + isovaleryl-ACP → CO2 + ACP + 5-methyl-3-oxo-hexanoyl-ACP  (cytosol)
   Genes: ATHE_RS05770 and fabF [ATHE_RS05790]

63. 5-methyl-3-oxo-hexanoyl-ACP:NADP+ oxidoreductase (rxn05385_c0), EC 1.1.1.0
   NADPH + H+ + 5-methyl-3-oxo-hexanoyl-ACP ⇌ NADP + 5-methyl-3-hydroxy-hexanoyl-ACP  (cytosol)
   Genes: fabG [ATHE_RS05780]

64. 5-methyl-3-hydroxy-hexanoyl-ACP hydro-lyase (rxn05386_c0), EC 4.2.1.0
   5-methyl-3-hydroxy-hexanoyl-ACP → H2O + 5-methyl-trans-hex-2-enoyl-ACP  (cytosol)

65. 5-methyl-trans-hex-2-enoyl-ACP:NAD+ oxidoreductase (A-specific) (rxn05439_c0), EC 1.3.1.0
   NADH + H+ + 5-methyl-trans-hex-2-enoyl-ACP → NAD + 5-methyl-hexanoyl-ACP  (cytosol)

66. 5-methyl-hexanoyl-ACP:malonyl-[acyl-carrier-protein] C-acyltransferase (decarboxylating) (rxn05388_c0), EC 2.3.1.0
   Malonyl-acyl-carrierprotein- + 5-methyl-hexanoyl-ACP → CO2 + ACP + 7-methyl-3-oxo-octanoyl-ACP  (cytosol)
   Genes: ATHE_RS05770 and fabF [ATHE_RS05790]

67. 7-methyl-3-oxo-octanoyl-ACP:NADP+ oxidoreductase (rxn05389_c0), EC 1.1.1.0
   NADPH + H+ + 7-methyl-3-oxo-octanoyl-ACP ⇌ NADP + 7-methyl-3-hydroxy-octanoyl-ACP  (cytosol)
   Genes: fabG [ATHE_RS05780]

68. 7-methyl-3-hydroxy-octanoyl-ACP hydro-lyase (rxn05390_c0), EC 4.2.1.0
   7-methyl-3-hydroxy-octanoyl-ACP → H2O + 7-methyl-trans-oct-2-enoyl-ACP  (cytosol)

69. 7-methyl-trans-oct-2-enoyl-ACP:NAD+ oxidoreductase (A-specific) (rxn05440_c0), EC 1.3.1.0
   NADH + H+ + 7-methyl-trans-oct-2-enoyl-ACP → NAD + 7-methyl-octanoyl-ACP  (cytosol)

70. 7-methyl-octanoyl-ACP:malonyl-[acyl-carrier-protein] C-acyltransferase (decarboxylating) (rxn05392_c0), EC 2.3.1.0
   Malonyl-acyl-carrierprotein- + 7-methyl-octanoyl-ACP → CO2 + ACP + 9-methyl-3-oxo-decanoyl-ACP  (cytosol)
   Genes: ATHE_RS05770 and fabF [ATHE_RS05790]

71. 9-methyl-3-oxo-decanoyl-ACP:NADP+ oxidoreductase (rxn05393_c0), EC 1.1.1.0
   NADPH + H+ + 9-methyl-3-oxo-decanoyl-ACP ⇌ NADP + 9-methyl-3-hydroxy-decanoyl-ACP  (cytosol)
   Genes: fabG [ATHE_RS05780]

72. 9-methyl-3-hydroxy-decanoyl-ACP hydro-lyase (rxn05394_c0), EC 4.2.1.0
   9-methyl-3-hydroxy-decanoyl-ACP → H2O + 9-methyl-trans-dec-2-enoyl-ACP  (cytosol)

73. 9-methyl-trans-dec-2-enoyl-ACP:NAD+ oxidoreductase (A-specific) (rxn05441_c0), EC 1.3.1.0
   NADH + H+ + 9-methyl-trans-dec-2-enoyl-ACP → NAD + 9-methyl-decanoyl-ACP  (cytosol)

74. 9-methyl-decanoyl-ACP:malonyl-[acyl-carrier-protein] C-acyltransferase (decarboxylating) (rxn05396_c0), EC 2.3.1.0
   Malonyl-acyl-carrierprotein- + 9-methyl-decanoyl-ACP → CO2 + ACP + 11-methyl-3-oxo-dodecanoyl-ACP  (cytosol)
   Genes: ATHE_RS05770 and fabF [ATHE_RS05790]

75. 11-methyl-3-oxo-dodecanoyl-ACP:NADP+ oxidoreductase (rxn05397_c0), EC 1.1.1.0
   NADPH + H+ + 11-methyl-3-oxo-dodecanoyl-ACP ⇌ NADP + 11-methyl-3-hydroxy-dodecanoyl-ACP  (cytosol)
   Genes: fabG [ATHE_RS05780]

76. 11-methyl-3-hydroxy-dodecanoyl-ACP hydro-lyase (rxn05398_c0), EC 4.2.1.0
   11-methyl-3-hydroxy-dodecanoyl-ACP → H2O + 11-methyl-trans-dodec-2-enoyl-ACP  (cytosol)

77. 11-methyl-trans-dodec-2-enoyl-ACP:NAD+ oxidoreductase (A-specific) (rxn05442_c0), EC 1.3.1.0
   NADH + H+ + 11-methyl-trans-dodec-2-enoyl-ACP → NAD + 11-methyl-dodecanoyl-ACP  (cytosol)

78. 11-methyl-dodecanoyl-ACP:malonyl-[acyl-carrier-protein] C-acyltransferase (decarboxylating) (rxn05400_c0), EC 2.3.1.0
   Malonyl-acyl-carrierprotein- + 11-methyl-dodecanoyl-ACP → CO2 + ACP + 13-methyl-3-oxo-tetra-decanoyl-ACP  (cytosol)
   Genes: ATHE_RS05770 and fabF [ATHE_RS05790]

79. 13-methyl-3-oxo-tetra-decanoyl-ACP:NADP+ oxidoreductase (rxn05401_c0), EC 1.1.1.0
   NADPH + H+ + 13-methyl-3-oxo-tetra-decanoyl-ACP ⇌ NADP + 13-methyl-3-hydroxy-tetra-decanoyl-ACP  (cytosol)
   Genes: fabG [ATHE_RS05780]

80. 13-methyl-3-hydroxy-tetra-decanoyl-ACP hydro-lyase (rxn05402_c0), EC 4.2.1.0
   13-methyl-3-hydroxy-tetra-decanoyl-ACP → H2O + 13-methyl-trans-tetra-dec-2-enoyl-ACP  (cytosol)

81. 13-methyl-trans-tetra-dec-2-enoyl-ACP:NAD+ oxidoreductase (A-specific) (rxn05443_c0), EC 1.3.1.0
   NADH + H+ + 13-methyl-trans-tetra-dec-2-enoyl-ACP → NAD + 13-methyl-tetra-decanoyl-ACP  (cytosol)

82. 13-methyl-tetra-decanoyl-ACP:malonyl-[acyl-carrier-protein] C-acyltransferase (decarboxylating) (rxn05404_c0), EC 2.3.1.0
   Malonyl-acyl-carrierprotein- + 13-methyl-tetra-decanoyl-ACP → CO2 + ACP + 15-methyl-3-oxo-hexa-decanoyl-ACP  (cytosol)
   Genes: ATHE_RS05770 and fabF [ATHE_RS05790]

83. 15-methyl-3-oxo-hexa-decanoyl-ACP:NADP+ oxidoreductase (rxn05405_c0), EC 1.1.1.0
   NADPH + H+ + 15-methyl-3-oxo-hexa-decanoyl-ACP ⇌ NADP + 15-methyl-3-hydroxy-hexa-decanoyl-ACP  (cytosol)
   Genes: fabG [ATHE_RS05780]

84. 15-methyl-3-hydroxy-hexa-decanoyl-ACP hydro-lyase (rxn05406_c0), EC 4.2.1.0
   15-methyl-3-hydroxy-hexa-decanoyl-ACP → H2O + 15-methyl-trans-hexa-dec-2-enoyl-ACP  (cytosol)

85. 15-methyl-trans-hexa-dec-2-enoyl-ACP:NAD+ oxidoreductase (A-specific) (rxn05444_c0), EC 1.3.1.0
   NADH + H+ + 15-methyl-trans-hexa-dec-2-enoyl-ACP → NAD + 15-methyl-hexa-decanoyl-ACP  (cytosol)

86. 4-methyl-3-oxo-pentanoyl-ACP:NADP+ oxidoreductase (rxn05410_c0), EC 1.1.1.0
   NADPH + H+ + 4-methyl-3-oxo-pentanoyl-ACP ⇌ NADP + 4-methyl-3-hydroxy-pentanoyl-ACP  (cytosol)
   Genes: fabG [ATHE_RS05780]

87. 4-methyl-3-oxo-hexanoyl-ACP:NADP+ oxidoreductase (rxn05360_c0), EC 1.1.1.0
   NADPH + H+ + 4-methyl-3-oxo-hexanoyl-ACP ⇌ NADP + 4-methyl-3-hydroxy-hexanoyl-ACP  (cytosol)
   Genes: fabG [ATHE_RS05780]

88. 4-methyl-3-hydroxy-hexanoyl-ACP hydro-lyase (rxn05361_c0), EC 4.2.1.0
   4-methyl-3-hydroxy-hexanoyl-ACP → H2O + 4-methyl-trans-hex-2-enoyl-ACP  (cytosol)

89. 4-methyl-trans-hex-2-enoyl-ACP:NAD+ oxidoreductase (A-specific) (rxn05433_c0), EC 1.3.1.0
   NADH + H+ + 4-methyl-trans-hex-2-enoyl-ACP → NAD + 4-methyl-hexanoyl-ACP  (cytosol)

90. 4-methyl-hexanoyl-ACP:malonyl-[acyl-carrier-protein] C-acyltransferase (decarboxylating) (rxn05363_c0), EC 2.3.1.0
   Malonyl-acyl-carrierprotein- + 4-methyl-hexanoyl-ACP → CO2 + ACP + 6-methyl-3-oxo-octanoyl-ACP  (cytosol)
   Genes: ATHE_RS05770 and fabF [ATHE_RS05790]

91. 6-methyl-3-oxo-octanoyl-ACP:NADP+ oxidoreductase (rxn05364_c0), EC 1.1.1.0
   NADPH + H+ + 6-methyl-3-oxo-octanoyl-ACP ⇌ NADP + 6-methyl-3-hydroxy-octanoyl-ACP  (cytosol)
   Genes: fabG [ATHE_RS05780]

92. 6-methyl-3-hydroxy-octanoyl-ACP hydro-lyase (rxn05365_c0), EC 4.2.1.0
   6-methyl-3-hydroxy-octanoyl-ACP → H2O + 6-methyl-trans-oct-2-enoyl-ACP  (cytosol)

93. 6-methyl-trans-oct-2-enoyl-ACP:NAD+ oxidoreductase (A-specific) (rxn05434_c0), EC 1.3.1.0
   NADH + H+ + 6-methyl-trans-oct-2-enoyl-ACP → NAD + 6-methyl-octanoyl-ACP  (cytosol)

94. 6-methyl-octanoyl-ACP:malonyl-[acyl-carrier-protein] C-acyltransferase (decarboxylating) (rxn05367_c0), EC 2.3.1.0
   Malonyl-acyl-carrierprotein- + 6-methyl-octanoyl-ACP → CO2 + ACP + 8-methyl-3-oxo-decanoyl-ACP  (cytosol)
   Genes: ATHE_RS05770 and fabF [ATHE_RS05790]

95. 8-methyl-3-oxo-decanoyl-ACP:NADP+ oxidoreductase (rxn05368_c0), EC 1.1.1.0
   NADPH + H+ + 8-methyl-3-oxo-decanoyl-ACP ⇌ NADP + 8-methyl-3-hydroxy-decanoyl-ACP  (cytosol)
   Genes: fabG [ATHE_RS05780]

96. 8-methyl-3-hydroxy-decanoyl-ACP hydro-lyase (rxn05369_c0), EC 4.2.1.0
   8-methyl-3-hydroxy-decanoyl-ACP → H2O + 8-methyl-trans-dec-2-enoyl-ACP  (cytosol)

97. 8-methyl-trans-dec-2-enoyl-ACP:NAD+ oxidoreductase (A-specific) (rxn05435_c0), EC 1.3.1.0
   NADH + H+ + 8-methyl-trans-dec-2-enoyl-ACP → NAD + 8-methyl-decanoyl-ACP  (cytosol)

98. 8-methyl-decanoyl-ACP:malonyl-[acyl-carrier-protein] C-acyltransferase (decarboxylating) (rxn05371_c0), EC 2.3.1.0
   Malonyl-acyl-carrierprotein- + 8-methyl-decanoyl-ACP → CO2 + ACP + 10-methyl-3-oxo-dodecanoyl-ACP  (cytosol)
   Genes: ATHE_RS05770 and fabF [ATHE_RS05790]

99. 10-methyl-3-oxo-dodecanoyl-ACP:NADP+ oxidoreductase (rxn05372_c0), EC 1.1.1.0
   NADPH + H+ + 10-methyl-3-oxo-dodecanoyl-ACP ⇌ NADP + 10-methyl-3-hydroxy-dodecanoyl-ACP  (cytosol)
   Genes: fabG [ATHE_RS05780]

100. 10-methyl-3-hydroxy-dodecanoyl-ACP hydro-lyase (rxn05373_c0), EC 4.2.1.0
   10-methyl-3-hydroxy-dodecanoyl-ACP → H2O + 10-methyl-trans-dodec-2-enoyl-ACP  (cytosol)

101. 10-methyl-trans-dodec-2-enoyl-ACP:NAD+ oxidoreductase (A-specific) (rxn05436_c0), EC 1.3.1.0
   NADH + H+ + 10-methyl-trans-dodec-2-enoyl-ACP → NAD + 10-methyl-dodecanoyl-ACP  (cytosol)

102. 10-methyl-dodecanoyl-ACP:malonyl-[acyl-carrier-protein] C-acyltransferase (decarboxylating) (rxn05375_c0), EC 2.3.1.0
   Malonyl-acyl-carrierprotein- + 10-methyl-dodecanoyl-ACP → CO2 + ACP + 12-methyl-3-oxo-tetra-decanoyl-ACP  (cytosol)
   Genes: ATHE_RS05770 and fabF [ATHE_RS05790]

103. 12-methyl-3-oxo-tetra-decanoyl-ACP:NADP+ oxidoreductase (rxn05376_c0), EC 1.1.1.0
   NADPH + H+ + 12-methyl-3-oxo-tetra-decanoyl-ACP ⇌ NADP + 12-methyl-3-hydroxy-tetra-decanoyl-ACP  (cytosol)
   Genes: fabG [ATHE_RS05780]

104. 12-methyl-3-hydroxy-tetra-decanoyl-ACP hydro-lyase (rxn05377_c0), EC 4.2.1.0
   12-methyl-3-hydroxy-tetra-decanoyl-ACP → H2O + 12-methyl-trans-tetra-dec-2-enoyl-ACP  (cytosol)